One subsystem of Bordetella_SEED_model (cristalzucsd/Achromobacter_xylosoxidans), a genome-scale metabolic model of Achromobacter: 29 reactions and 50 genes.
The model file names no subsystems; reactions are grouped by the subsystem or pathway that their identifiers have in BiGG, VMH, KEGG or MetaCyc, so a group may be only a fragment of its pathway.

1. Creatinine iminohydrolase, EC 3.5.4.1, 3.5.4.21
   H+ + H2O + Creatinine ⇌ NH3 + N-Methylhydantoin  (cytosol_0)
   Genes: fig or 222.273.peg.5297
   Note: PROTEIN_ASSOCIATION:fig|222.273.peg.5297

2. 1 Pyrroline 4 hydroxy 2 carboxylate aminohydrolase decyclizing, EC 3.5.4.22
   NH3 + 2,5-Dioxopentanoate → H+ + H2O + 1-Pyrroline-4-hydroxy-2-carboxylate  (cytosol_0)
   Genes: (fig or 222.273.peg.823 or fig or 222.273.peg.2814) or fig or 222.273.peg.721
   Note: PROTEIN_ASSOCIATION:((fig|222.273.peg.823 or fig|222.273.peg.2814) or fig|222.273.peg.721)

3. R07418, EC 1.2.1.-
   H2O + NADP + gamma-glutamyl-gamma-butyraldehyde → 2 H+ + NADPH + gamma-Glutamyl-GABA  (cytosol_0)
   Genes: fig or 222.273.peg.2160
   Note: PROTEIN_ASSOCIATION:fig|222.273.peg.2160

4. 4 Guanidinobutanamide amidohydrolase, EC 3.5.1.4
   H2O + 4-Guanidinobutanamide → NH3 + 4-Guanidinobutanoate  (cytosol_0)
   Genes: fig or 222.273.peg.4540 or fig or 222.273.peg.3413 or fig or 222.273.peg.5670
   Note: PROTEIN_ASSOCIATION:(fig|222.273.peg.4540 or fig|222.273.peg.3413 or fig|222.273.peg.5670)

5. 4 Guanidinobutanoate amidinohydrolase, EC 3.5.3.7
   H2O + 4-Guanidinobutanoate ⇌ Urea + GABA  (cytosol_0)
   Genes: fig or 222.273.peg.53 or fig or 222.273.peg.1209 or fig or 222.273.peg.1911 or fig or 222.273.peg.49
   Note: PROTEIN_ASSOCIATION:(fig|222.273.peg.53 or fig|222.273.peg.1209 or fig|222.273.peg.1911 or fig|222.273.peg.49)

6. Urea carbon dioxide ligase ADP forming, EC 6.3.4.6
   ATP + H2CO3 + Urea → H+ + ADP + Phosphate + Allophanate  (cytosol_0)
   Genes: fig or 222.273.peg.5015
   Note: PROTEIN_ASSOCIATION:fig|222.273.peg.5015

7. urea 1 carboxylate amidohydrolase, EC 3.5.1.54
   3 H+ + H2O + Allophanate → 2 CO2 + 2 NH3  (cytosol_0)
   Genes: fig or 222.273.peg.5016 or ((fig or 222.273.peg.241 or fig or 222.273.peg.516) and (fig or 222.273.peg.517 or fig or 222.273.peg.240))
   Note: PROTEIN_ASSOCIATION:(fig|222.273.peg.5016 or ((fig|222.273.peg.241 or fig|222.273.peg.516) and (fig|222.273.peg.517 or fig|222.273.peg.240)))

8. L Arginine 4 aminobutanoate amidinotransferase, EC 2.1.4.1
   L-Arginine + GABA ⇌ Ornithine + 4-Guanidinobutanoate  (cytosol_0)
   Genes: fig or 222.273.peg.2960 or fig or 222.273.peg.4787
   Note: PROTEIN_ASSOCIATION:(fig|222.273.peg.2960 or fig|222.273.peg.4787)

9. N2 Acetyl L ornithine L glutamate N acetyltransferase, EC 2.3.1.35
   L-Glutamate + N-Acetylornithine ⇌ N-Acetyl-L-glutamate + Ornithine  (cytosol_0)
   Genes: fig or 222.273.peg.603
   Note: PROTEIN_ASSOCIATION:fig|222.273.peg.603

10. L ornithine carboxy lyase putrescine forming, EC 4.1.1.17
   H+ + Ornithine → CO2 + Putrescine  (cytosol_0)
   Genes: fig or 222.273.peg.5390 or (fig or 222.273.peg.3997 or fig or 222.273.peg.5971)
   Note: PROTEIN_ASSOCIATION:(fig|222.273.peg.5390 or (fig|222.273.peg.3997 or fig|222.273.peg.5971))

11. L ornithine ammonia lyase cyclizing L proline forming, EC 4.3.1.12
   Ornithine ⇌ NH3 + L-Proline  (cytosol_0)
   Genes: fig or 222.273.peg.3948 or fig or 222.273.peg.3016 or fig or 222.273.peg.294
   Note: PROTEIN_ASSOCIATION:(fig|222.273.peg.3948 or fig|222.273.peg.3016 or fig|222.273.peg.294)

12. Proline dehydrogenase, EC 1.5.99.8
   FAD + L-Proline ⇌ FADH2 + 1-Pyrroline-5-carboxylate  (cytosol_0)
   Genes: fig or 222.273.peg.2303
   Note: PROTEIN_ASSOCIATION:fig|222.273.peg.2303

13. L Proline NADP plus 5 oxidoreductase, EC 1.5.1.2
   NADP + L-Proline ⇌ 2 H+ + NADPH + 1-Pyrroline-5-carboxylate  (cytosol_0)
   Genes: fig or 222.273.peg.3153 or fig or 222.273.peg.5550
   Note: PROTEIN_ASSOCIATION:(fig|222.273.peg.3153 or fig|222.273.peg.5550)

14. L Proline NAD plus 5 oxidoreductase, EC 1.5.1.2
   NAD + L-Proline ⇌ 2 H+ + NADH + 1-Pyrroline-5-carboxylate  (cytosol_0)
   Genes: fig or 222.273.peg.5550 or fig or 222.273.peg.3153
   Note: PROTEIN_ASSOCIATION:(fig|222.273.peg.5550 or fig|222.273.peg.3153)

15. proline racemase, EC 5.1.1.4
   L-Proline ⇌ D-Proline  (cytosol_0)
   Genes: fig or 222.273.peg.4731
   Note: PROTEIN_ASSOCIATION:fig|222.273.peg.4731

16. Carbamoyl phosphate L ornithine carbamoyltransferase, EC 2.1.3.3
   Ornithine + Carbamoylphosphate → H+ + Phosphate + Citrulline  (cytosol_0)
   Genes: fig or 222.273.peg.1903
   Note: PROTEIN_ASSOCIATION:fig|222.273.peg.1903

17. L arginine carboxy lyase agmatine forming, EC 4.1.1.19
   H+ + L-Arginine → CO2 + Agmatine  (cytosol_0)
   Genes: fig or 222.273.peg.5390
   Note: PROTEIN_ASSOCIATION:fig|222.273.peg.5390

18. L Arginine amidinohydrolase, EC 3.5.3.1
   H2O + L-Arginine → Ornithine + Urea  (cytosol_0)
   Genes: fig or 222.273.peg.3131
   Note: PROTEIN_ASSOCIATION:fig|222.273.peg.3131

19. carbamoyl phosphate N2 acetyl L ornithine carbamoyltransferase, EC 2.1.3.9
   N-Acetylornithine + Carbamoylphosphate → H+ + Phosphate + N-Acetyl-L-citrulline  (cytosol_0)
   Genes: fig or 222.273.peg.4914
   Note: PROTEIN_ASSOCIATION:fig|222.273.peg.4914

20. trans 4 Hydroxy L proline acceptor oxidoreductase, EC 1.5.-.-
   FAD + trans-4-Hydroxy-L-proline ⇌ FADH2 + 3-Hydroxy-L-1-pyrroline-5-carboxylate  (cytosol_0)
   Genes: fig or 222.273.peg.2303
   Note: PROTEIN_ASSOCIATION:fig|222.273.peg.2303

21. 4 Aminobutyraldehyde NAD plus oxidoreductase, EC 1.2.1.3
   H2O + NADP + 4-Aminobutanal → 2 H+ + NADPH + GABA  (cytosol_0)
   Genes: fig or 222.273.peg.5480 or fig or 222.273.peg.393 or fig or 222.273.peg.6043 or fig or 222.273.peg.394 or fig or 222.273.peg.2482 or fig or 222.273.peg.395 or fig or 222.273.peg.2184 or fig or 222.273.peg.345
   Note: PROTEIN_ASSOCIATION:(fig|222.273.peg.5480 or fig|222.273.peg.393 or fig|222.273.peg.6043 or fig|222.273.peg.394 or fig|222.273.peg.2482 or fig|222.273.peg.395 or fig|222.273.peg.2184 or fig|222.273.peg.345)

22. 4 aminobutanal NAD plus 1 oxidoreductase, EC 1.2.1.-, 1.2.1.19, 1.2.1.3
   H2O + NAD + 4-Aminobutanal → 2 H+ + NADH + GABA  (cytosol_0)
   Genes: (fig or 222.273.peg.395 or fig or 222.273.peg.2184 or fig or 222.273.peg.2482 or fig or 222.273.peg.394 or fig or 222.273.peg.345 or fig or 222.273.peg.5480 or fig or 222.273.peg.6043 or fig or 222.273.peg.393) or fig or 222.273.peg.2160
   Note: PROTEIN_ASSOCIATION:((fig|222.273.peg.395 or fig|222.273.peg.2184 or fig|222.273.peg.2482 or fig|222.273.peg.394 or fig|222.273.peg.345 or fig|222.273.peg.5480 or fig|222.273.peg.6043 or fig|222.273.peg.393) or fig|222.273.peg.2160)

23. R07417, EC 1.2.1.-
   H2O + NAD + gamma-glutamyl-gamma-butyraldehyde → 2 H+ + NADH + gamma-Glutamyl-GABA  (cytosol_0)
   Genes: fig or 222.273.peg.2160
   Note: PROTEIN_ASSOCIATION:fig|222.273.peg.2160

24. N acetyl L glutamate 5 semialdehyde NADP plus 5 oxidoreductase phosphrylating, EC 1.2.1.38
   H+ + NADPH + n-acetylglutamyl-phosphate → Phosphate + NADP + 2-Acetamido-5-oxopentanoate  (cytosol_0)
   Genes: fig or 222.273.peg.2865 or fig or 222.273.peg.2864 or fig or 222.273.peg.707
   Note: PROTEIN_ASSOCIATION:(fig|222.273.peg.2865 or fig|222.273.peg.2864 or fig|222.273.peg.707)

25. ATP L glutamate 5 phosphotransferase, EC 2.7.2.11
   ATP + L-Glutamate ⇌ ADP + L-Glutamyl 5-phosphate  (cytosol_0)
   Genes: fig or 222.273.peg.5677
   Note: PROTEIN_ASSOCIATION:fig|222.273.peg.5677

26. L glutamate 5 semialdehyde NADP plus 5 oxidoreductase phosphorylating, EC 1.2.1.41
   H+ + NADPH + L-Glutamyl 5-phosphate → Phosphate + NADP + L-Glutamate5-semialdehyde  (cytosol_0)
   Genes: fig or 222.273.peg.4697
   Note: PROTEIN_ASSOCIATION:fig|222.273.peg.4697

27. R03314
   L-Glutamate5-semialdehyde → H+ + H2O + 1-Pyrroline-5-carboxylate  (cytosol_0)
   Genes: unknown gene
   Note: PROTEIN_ASSOCIATION:Unknown

28. L Glutamate 5 semialdehyde NAD plus oxidoreductase, EC 1.2.1.88, 1.5.1.12
   H2O + NAD + L-Glutamate5-semialdehyde → 2 H+ + L-Glutamate + NADH  (cytosol_0)
   Genes: fig or 222.273.peg.3967
   Note: PROTEIN_ASSOCIATION:fig|222.273.peg.3967

29. acetyl CoA L glutamate N acetyltransferase, EC 2.3.1.1
   Acetyl-CoA + L-Glutamate → H+ + CoA + N-Acetyl-L-glutamate  (cytosol_0)
   Genes: fig or 222.273.peg.603 or fig or 222.273.peg.1937
   Note: PROTEIN_ASSOCIATION:(fig|222.273.peg.603 or fig|222.273.peg.1937)

Subsystem: Arginine and proline metabolism